Carnobacterium_maltaromaticum_A40_bc84_testmultiplegenomes (TheMEMOLab/SalmonMicrobialGenomeAtlas_SMGA): Glycerophospholipid metabolism
Organism: Carnobacterium maltaromaticum
7 reactions and 15 genes.
The model file names no subsystems; reactions are grouped by the subsystem or pathway that their identifiers have in BiGG, VMH, KEGG or MetaCyc, so a group may be only a fragment of its pathway.

1. sn Glycero 3 phosphocholine glycerophosphohydrolase (R_rxn00758), EC 3.1.4.2, 3.1.4.46
   H2O + Sn-Glycero-3-phosphocholine -> H+ + Glycerol 3-phosphate + Choline  (cytosol)
   Genes: Carnobacterium_maltaromaticum_A40_bc84__testmultiplegenomes.RAST.CDS.1937 or Carnobacterium_maltaromaticum_A40_bc84__testmultiplegenomes.RAST.CDS.2335 or Carnobacterium_maltaromaticum_A40_bc84__testmultiplegenomes.RAST.CDS.789 or Carnobacterium_maltaromaticum_A40_bc84__testmultiplegenomes.RAST.CDS.3523 or Carnobacterium_maltaromaticum_A40_bc84__testmultiplegenomes.RAST.CDS.3522 or Carnobacterium_maltaromaticum_A40_bc84__testmultiplegenomes.RAST.CDS.2334

2. sn Glycerol 3 phosphate NAD plus 2 oxidoreductase (R_rxn00611), EC 1.1.1.8, 1.1.1.94
   Nicotinamide adenine dinucleotide + Glycerol 3-phosphate <-> H+ + Nicotinamide adenine dinucleotide - reduced + Dihydroxyacetone phosphate  (cytosol)
   Genes: Carnobacterium_maltaromaticum_A40_bc84__testmultiplegenomes.RAST.CDS.3010 or Carnobacterium_maltaromaticum_A40_bc84__testmultiplegenomes.RAST.CDS.3009

3. sn Glycerol 3 phosphate NADP plus 2 oxidoreductase (R_rxn00612), EC 1.1.1.94
   Nicotinamide adenine dinucleotide phosphate + Glycerol 3-phosphate <-> H+ + Nicotinamide adenine dinucleotide phosphate - reduced + Dihydroxyacetone phosphate  (cytosol)
   Genes: Carnobacterium_maltaromaticum_A40_bc84__testmultiplegenomes.RAST.CDS.3009 or Carnobacterium_maltaromaticum_A40_bc84__testmultiplegenomes.RAST.CDS.3010

4. sn Glycerol 3 phosphate acceptor 2 oxidoreductase (R_rxn00616), EC 1.1.5.3, 1.1.99.5
   H+ + Flavin adenine dinucleotide oxidized + Glycerol 3-phosphate <-> Dihydroxyacetone phosphate + Flavin adenine dinucleotide reduced  (cytosol)
   Genes: Carnobacterium_maltaromaticum_A40_bc84__testmultiplegenomes.RAST.CDS.1229

5. sn Glycerol 3 phosphate oxygen 2 oxidoreductase (R_rxn00614), EC 1.1.3.21
   O2 + Glycerol 3-phosphate -> Hydrogen peroxide + Dihydroxyacetone phosphate  (cytosol)
   Genes: Carnobacterium_maltaromaticum_A40_bc84__testmultiplegenomes.RAST.CDS.75

6. sn Glycero 3 phosphoethanolamine glycerophosphohydrolase (R_rxn01073), EC 3.1.4.2, 3.1.4.46
   H2O + Sn-Glycero-3-phosphoethanolamine -> H+ + Ethanolamine + Glycerol 3-phosphate  (cytosol)
   Genes: Carnobacterium_maltaromaticum_A40_bc84__testmultiplegenomes.RAST.CDS.3522 or Carnobacterium_maltaromaticum_A40_bc84__testmultiplegenomes.RAST.CDS.3523 or Carnobacterium_maltaromaticum_A40_bc84__testmultiplegenomes.RAST.CDS.789 or Carnobacterium_maltaromaticum_A40_bc84__testmultiplegenomes.RAST.CDS.2334 or Carnobacterium_maltaromaticum_A40_bc84__testmultiplegenomes.RAST.CDS.1937 or Carnobacterium_maltaromaticum_A40_bc84__testmultiplegenomes.RAST.CDS.2335

7. ethanolamine ammonia lyase acetaldehyde forming (R_rxn00539), EC 4.3.1.7
   Ethanolamine -> Ammonium + Acetaldehyde  (cytosol)
   Genes: (Carnobacterium_maltaromaticum_A40_bc84__testmultiplegenomes.RAST.CDS.523 or Carnobacterium_maltaromaticum_A40_bc84__testmultiplegenomes.RAST.CDS.524) or Carnobacterium_maltaromaticum_A40_bc84__testmultiplegenomes.RAST.CDS.522 or (Carnobacterium_maltaromaticum_A40_bc84__testmultiplegenomes.RAST.CDS.521 or Carnobacterium_maltaromaticum_A40_bc84__testmultiplegenomes.RAST.CDS.520)